One subsystem of AGORA2 Cutibacterium acnes HL044PA1, a genome-scale metabolic model of Cutibacterium acnes HL044PA1, version 2.01: 9 reactions and 8 genes.

- apoprotein + CoA -> acyl carrier protein + H+ + adenosine 3,5-bismonophosphate(4-) in the cytosol. acyl-carrier protein synthase (EC 2.7.8.7), encoded by HMPREF9607_RS01640.
- 2-Dehydropantoate + H+ + NADPH -> NADP+ + (R)-Pantoate in the cytosol. 2-dehydropantoate 2-reductase (EC 1.1.1.169), encoded by 765109.3.1992.peg.
- ATP + (R)-Pantothenate -> D-4-Phosphopantothenate + ADP + H+ in the cytosol. Pantothenate Kinase (EC 2.7.1.33), encoded by 765109.3.354_8.peg.
- D-4-Phosphopantothenate + ATP + L-cysteine -> N-((R)-4-Phosphopantothenoyl)-L-cysteine + AMP + H+ + Diphosphate in the cytosol. Phosphopantothenate-Cysteine Ligase (EC 6.3.2.-, 6.3.2.5), encoded by HMPREF9607_RS10760.
- N-((R)-4-Phosphopantothenoyl)-L-cysteine + H+ -> CO2 + Pantetheine 4-phosphate in the cytosol. Phosphopantothenoylcysteine Decarboxylase (EC 4.1.1.36), encoded by 765109.3.2354.peg.
- ATP + H+ + Pantetheine 4-phosphate -> Dephospho-CoA + Diphosphate in the cytosol. Phosphopantetheine Adenylyltransferase (Ec 2.7.7.3), encoded by 765109.3.1729_15.peg or 765109.3.2068_16.peg.
- ATP + Dephospho-CoA -> ADP + CoA + H+ in the cytosol. Dephospho Coenzyme A Kinase (EC 2.7.1.24), encoded by 765109.3.244_12.peg.
- ATP + pantetheine <-> ADP + H+ + Pantetheine 4-phosphate in the cytosol. ATP:Pantothenate 4-Phosphotransferase (EC 2.7.1.33), encoded by 765109.3.354_8.peg.
- D-4-Phosphopantothenate + CTP + L-cysteine -> N-((R)-4-Phosphopantothenoyl)-L-cysteine + CMP + H+ + Diphosphate in the cytosol. (R)-4-Phosphopantothenate:L-Cysteine Ligase Ec:6.3.2.5, encoded by 765109.3.2354.peg.

Genes: HMPREF9607_RS01640, 765109.3.244_12.peg, 765109.3.1992.peg, 765109.3.354_8.peg, 765109.3.2354.peg, HMPREF9607_RS10760, 765109.3.1729_15.peg, 765109.3.2068_16.peg

Subsystem: CoA synthesis